One subsystem of AGORA2 Escherichia coli DEC2B, a genome-scale metabolic model of Escherichia coli DEC2B, version 2.01: 8 reactions and 9 genes.

1. CMP-N-acetylneuraminate:alpha-N-acetylneuraminyl-2,3-beta-D-galactoside alpha-2,8-N-acetylneuraminyltransferase
   CMP-N-acetyl-beta-neuraminate(2-) + alpha-N-acetylneuraminosyl-(2->3)-beta-D-galactosyl-(1->4)-beta-D-glucosylceramide(1-) <=> CMP + GD3 + H+  (cytosol)
   Genes: WP_000347214.1 or BC68_RS21080

2. CMP-N-acetylneuraminate:alpha-N-acetylneuraminyl-2,3-beta-D-galactoside alpha-2,8-N-acetylneuraminyltransferase
   alpha-N-Acetylneuraminyl-2,3-beta-D-galactosyl-R + CMP-N-acetyl-beta-neuraminate(2-) <=> alpha-N-Acetylneuraminyl-2,8-alpha-N-acetylneuraminyl-2,3-beta-D- galactosyl-R + CMP + H+  (cytosol)
   Genes: WP_000347214.1 or BC68_RS21080

3. Acylneuraminyl hydrolase
   N-acetylneuraminate + GT1b <=> GQ1 + H2O  (cytosol)
   Genes: WP_000871489.1

4. Acylneuraminyl hydrolase
   N-acetylneuraminate + D-galactosyl-N-acylsphingosine + H+ <=> N-Acetylneuraminyl-Galactosylceramide + H2O  (cytosol)
   Genes: WP_000871489.1

5. beta-L-galactose-1-phosphate phosphohydrolase
   D-galactopyranose 1-phosphate + H2O <=> L-Galactose + phosphate  (cytosol)
   Genes: WP_001298457.1

6. Dolichyl-beta-D-mannosyl-phosphate dolichylphosphohydrolase
   Dolichyl phosphate D-mannose, human liver homolog + 10 H2O <=> dolichyl phosphate(2-) + 10 H+ + 10 D-Mannose  (cytosol)
   Genes: WP_001408136.1

7. D-Galactosyl-N-acetyl-D-galactosaminyl-(N-acetylneuraminyl)-D- galactosyl-D-glucosylceramide galactohydrolase
   ganglioside GM1 + H2O <=> N-Acetyl-D-galactosaminyl-1,4-beta-N-acetylneuraminyl-2,3-alpha-D- galactosyl-1,4-beta-D-glucosylceramide + D-Galactose  (cytosol)
   Genes: WP_000177862.1 or BC68_RS21370

8. UDP-alpha-D-galactose:D-galactosyl-(1->4)-beta-D-glucosyl-R 3-beta-galactosyltransferase
   D-Galactosyl-1,4-beta-D-glucosyl-R + UDP-D-galactose(2-) <=> D-Galactosyl-1,3-beta-D-galactosyl-1,4-beta-D-glucosyl-R + H+ + UDP  (cytosol)
   Genes: BC68_RS22035 or WP_000139674.1

Genes: WP_000347214.1, BC68_RS21080, WP_000871489.1, WP_001298457.1, WP_001408136.1, WP_000177862.1, BC68_RS21370, BC68_RS22035, WP_000139674.1

Subsystem: N-glycan degradation